Pathway: C5-Branched dibasic acid metabolism - Geobacillus sp. JS12
KEGG pathway gej00660
Organism: Geobacillus sp. JS12 (Prokaryotes > Bacteria > Bacilli > Geobacillus)
Derived from the reference map by orthology, which does not show that the pathway is active here.
Class: Metabolism > Carbohydrate metabolism

Isoleucine biosynthesis, pyruvate => 2-oxobutanoate (module M00535, partly present)
(1) Pyruvate => (R)-2-Methylmalate. Reaction R07399. No gene is listed for this step.
(2) (R)-2-Methylmalate <=> 2-Methylmaleate. (R)-2-Methylmalate <=> 2-Methylmaleate + H2O (R03896, EC 4.2.1.35). Catalysed by 3-isopropylmalate/(R)-2-methylmalate dehydratase large subunit: A0V43_11145; 3-isopropylmalate/(R)-2-methylmalate dehydratase small subunit: A0V43_11140.
(3) 2-Methylmaleate <=> D-erythro-3-Methylmalate. 2-Methylmaleate + H2O <=> D-erythro-3-Methylmalate (R03898, EC 4.2.1.35). Catalysed by 3-isopropylmalate/(R)-2-methylmalate dehydratase large subunit: A0V43_11145; 3-isopropylmalate/(R)-2-methylmalate dehydratase small subunit: A0V43_11140.
(4) D-erythro-3-Methylmalate <=> 2-Oxobutanoate. 2-Oxobutanoate + CO2 + NADH + H+ <=> D-erythro-3-Methylmalate + NAD+ (R00994, EC 1.1.1.85). Catalysed by 3-isopropylmalate dehydrogenase: A0V43_11150.

Further reactions
- Pyruvate => (S)-2-Acetolactate. (S)-2-Acetolactate + CO2 <=> 2 Pyruvate (R00226, EC 2.2.1.6). Catalysed by acetolactate synthase I/II/III large subunit: A0V43_07970, A0V43_11170, A0V43_17670; acetolactate synthase I/III small subunit: A0V43_11165.
- Itaconate <=> Itaconyl-CoA. ATP + Itaconate + CoA <=> ADP + Orthophosphate + Itaconyl-CoA (R02404, EC 6.2.1.5). Catalysed by succinyl-CoA synthetase alpha subunit: A0V43_03185; succinyl-CoA synthetase beta subunit: sucC (A0V43_03180).
